Butanoate metabolism in an organism or community that the file does not name
Subsystem of SRR9220211.asm1 (Gibbons-Lab/2021_microbiome_course_data), a genome-scale metabolic model of an organism or community that the file does not name. It holds 15 reactions and 12 genes.
The model file names no subsystems; reactions are grouped by the subsystem or pathway that their identifiers have in BiGG, VMH, KEGG or MetaCyc, so a group may be only a fragment of its pathway.

1. AAAN
   Acetaldehyde + Acetyl-CoA + H+ + NADH <=> S-acetoin + CoA + NAD+  (cytosol)
   Genes: k141_207_16 and k141_856_19 and k141_856_20

2. Alcohol dehydrogenase (butanol) NADP depnedent (ALCD4y), EC 1.1.1.-, 1.1.1.1, 1.1.1.188, 1.1.1.2, 1.1.1.21
   Butanol + NADP+ => Butanal + H+ + NADPH  (cytosol)
   Genes: k141_268_11
   KEGG R03545; MetaNetX MNXR95729

3. Butanol synthase (BTS), EC 1.1.1.-
   Butanal + H+ + NADH <=> 1-Butanol + NAD+  (cytosol)
   Genes: k141_0_10 or k141_268_11 or k141_413_30 or k141_734_8
   Rhea 33199, 33200; KEGG R03544; MetaNetX MNXR95728

4. Butanol synthase (NADPH) (BTS_nadph), EC 1.1.1.-, 1.1.1.1, 1.1.1.188, 1.1.1.2, 1.1.1.21
   Butanal + H+ + NADPH => 1-Butanol + NADP+  (cytosol)
   Genes: k141_268_11
   KEGG R03545; MetaNetX MNXR95729

5. 3-HYDROXYBUTYRATE-DEHYDROGENASE-RXN (BDH), EC 1.1.1.30
   (R)-3-Hydroxybutanoate + NAD+ <=> Acetoacetate + H+ + NADH  (cytosol)
   Genes: k141_273_15
   Rhea 20521, 20522; KEGG R01361; MetaNetX MNXR96232

6. BNOCA
   Butanoyl-CoA + H+ + NADPH => Butanal + CoA + NADP+  (cytosol)
   Genes: k141_268_11

7. Butyryl-coA reductase (NADH) (BTCOARx), EC 1.2.1.10, 1.2.1.57, 1.2.1.87
   Butanoyl-CoA + H+ + NADH => Butanal + CoA + NAD+  (cytosol)
   Genes: k141_268_11
   Rhea 22968, 22969; KEGG R01172; MetaNetX MNXR96320

8. R R  butanediol dehydrogenase (BTDD_RR), EC 1.1.1.4
   R R 2 3 Butanediol + NAD+ <=> R Acetoin + H+ + NADH  (cytosol)
   Genes: k141_728_69
   MetaNetX MNXR96327

9. Acetoin dehydrogenase (ACTD), EC 1.1.1.303
   R Acetoin + NAD+ => Diacetyl + H+ + NADH  (cytosol)
   Genes: k141_273_15
   Rhea 22900, 22901; KEGG R02855; MetaNetX MNXR95419

10. ACTD_1
   Diacetyl + NADH + H+ => R Acetoin + NAD+  (cytosol)
   Genes: k141_555_43

11. Acetoin dehydrogenase (ACTDa)
   R Acetoin + NADP+ => Diacetyl + H+ + NADPH  (cytosol)
   Genes: k141_273_15
   KEGG R02856; MetaNetX MNXR95421

12. SAOR
   Diacetyl + NADH + H+ => S-acetoin + NAD+  (cytosol)
   Genes: k141_555_43

13. Butyrate kinase (BUTKr), EC 2.7.2.7
   ATP + Butyrate (n-C4:0) <=> ADP + Butanoyl phosphate  (cytosol)
   MetaNetX MNXR96349

14. Phosphate butyryltransferase (PBUTT), EC 2.3.1.19
   Butanoyl-CoA + Phosphate <=> Butanoyl phosphate + CoA  (cytosol)
   Genes: k141_382_7
   Rhea 20892, 20893; KEGG R01174; MetaNetX MNXR102390

15. HCO3 equilibration reaction (HCO3E), EC 4.2.1.1
   CO2 + H2O <=> H+ + Bicarbonate  (cytosol)
   Genes: k141_405_17 (can also be spontaneous)
   Rhea 10748, 10749; KEGG R00132, R10092; MetaNetX MNXR100482

Genes: k141_207_16, k141_856_19, k141_856_20, k141_273_15, k141_555_43, k141_268_11, k141_728_69, k141_0_10, k141_413_30, k141_734_8, k141_405_17, k141_382_7